One subsystem of SRR9206305.asm1 (Gibbons-Lab/2021_microbiome_course_data), a genome-scale metabolic model of an organism or community that the file does not name: 19 reactions and 25 genes.
The model file names no subsystems; reactions are grouped by the subsystem or pathway that their identifiers have in BiGG, VMH, KEGG or MetaCyc, so a group may be only a fragment of its pathway.

1. AADb
   Acetate + ATP <-> Acetyl-adenylate + Diphosphate  (cytosol)
   Genes: k141_248_80

2. AADa
   Acetyl-adenylate + CoA <-> Acetyl-CoA + AMP  (cytosol)
   Genes: k141_248_80

3. Acetaldehyde dehydrogenase (acetylating), EC 1.2.1.10
   Acetaldehyde + CoA + NAD+ <-> Acetyl-CoA + H+ + NADH  (cytosol)
   Genes: k141_172_15 or k141_248_68

4. Phosphotransacetylase, EC 2.3.1.8
   Acetyl-CoA + Phosphate <-> Acetyl phosphate + CoA  (cytosol)
   Genes: k141_130_49 or k141_138_17

5. Acetate kinase, EC 2.7.2.1, 2.7.2.15
   Acetate + ATP <-> Acetyl phosphate + ADP  (cytosol)
   Genes: k141_130_48 or k141_16_47

6. Succinyl-CoA:acetate CoA transferase, EC 2.8.3.18
   Acetate + Succinyl-CoA <-> Acetyl-CoA + Succinate  (cytosol)
   Genes: k141_221_8

7. 2-alpha-Hydroxyethylthiamine diphosphate lipoamide
   Hydroxy ethyl Thiamin diphosphate + Lipoamide <-> S-Acetyldihydrolipoamide + Thiamine diphosphate  (cytosol)
   Genes: k141_18_7

8. Acetyl-CoA synthetase, EC 6.2.1.1
   Acetate + ATP + CoA -> Acetyl-CoA + AMP + Diphosphate  (cytosol)
   Genes: k141_248_80

9. Aldose reductase (acetol)
   Acetol cytosol + H+ + NADPH -> (S)-Propane-1,2-diol + NADP+  (cytosol)
   Genes: k141_217_26

10. D-Lactaldehyde NAD+ oxidoreductase (glutathione-formylating)
   Reduced glutathione + D-Lactaldehyde + NAD+ <-> H+ + (R)-S-Lactoylglutathione + NADH  (cytosol)

11. D-lactate dehydrogenase, EC 1.1.1.28
   D-Lactate + NAD+ <-> H+ + NADH + Pyruvate  (cytosol)
   Genes: k141_184_21 or k141_33_10

12. Pyruvate formate lyase, EC 2.3.1.54
   CoA + Pyruvate -> Acetyl-CoA + Formate  (cytosol)
   Genes: k141_168_20 or k141_168_21 or k141_50_11 or (k141_168_20 and k141_168_21)

13. Pyruvate flavodoxin oxidoreductase, EC 1.2.7.-, 1.2.7.1
   CoA + Flavodoxin (oxidized) - obsolete + H+ + Pyruvate -> Acetyl-CoA + CO2 + Flavodoxin (reduced) - obsolete  (cytosol)
   Genes: (k141_182_4 and k141_56_14) or (k141_18_6 and k141_56_14)

14. Pyruvate oxidase
   H+ + O2 + Phosphate + Pyruvate -> Acetyl phosphate + CO2 + Hydrogen peroxide  (cytosol)
   Genes: k141_220_45

15. Sodium transport out via ABC system, EC 3.6.3.15, 3.6.3.7
   ATP [cytosol] + H2O [cytosol] + Sodium [cytosol] -> ADP [cytosol] + H+ [cytosol] + Sodium [extracellular space] + Phosphate [cytosol]
   Genes: k141_234_60 or (k141_146_8 and k141_146_9)

16. Oxaloacetate decarboxylase, EC 1.1.1.38, 1.1.1.40, 4.1.1.3
   H+ + Oxaloacetate -> CO2 + Pyruvate  (cytosol)
   Genes: k141_138_17 or k141_39_26

17. Oxaloacetate decarboxylase sodium pump
   H+ [cytosol] + 2 Sodium [cytosol] + Oxaloacetate [cytosol] -> CO2 [cytosol] + 2 Sodium [periplasm] + Pyruvate [cytosol]
   Genes: k141_39_26

18. Alcohol dehydrogenase  reverse rxn  acetaldehyde   ethanol, EC 1.1.1.1, 1.1.1.71
   Acetaldehyde + H+ + NADH <-> Ethanol + NAD+  (cytosol)
   Genes: k141_142_5 or k141_186_17 or k141_248_68

19. Alcohol dehydrogenase (ethanol), EC 1.1.1.1, 1.1.1.71
   Ethanol + NAD+ <-> Acetaldehyde + H+ + NADH  (cytosol)
   Genes: k141_142_5 or k141_172_15 or k141_248_68

Genes: k141_248_80, k141_172_15, k141_248_68, k141_130_48, k141_16_47, k141_18_7, k141_142_5, k141_186_17, k141_217_26, k141_184_21, k141_33_10, k141_234_60, k141_146_8, k141_146_9, k141_138_17, k141_39_26, k141_168_20, k141_168_21, k141_50_11, k141_182_4, k141_56_14, k141_18_6, k141_130_49, k141_220_45, k141_221_8

Subsystem: Pyruvate metabolism